OptFlux repository model iND750: Other Amino Acid Metabolism
Organism: Saccharomyces cerevisiae S288C
14 reactions and 14 genes.

reaction | equation | compartment | EC | gene rule | PMID
ABUTDm: Aminobutyraldehyde dehydrogenase, mitochondrial | 4-Aminobutanal + H2O + Nicotinamide adenine dinucleotide => 4-Aminobutanoate + 2 H+ + Nicotinamide adenine dinucleotide - reduced | mitochondria | 1.2.1.19 | (ALD4) or (ALD5) | -
APRTO2: N-acetylputrescine: oxygen oxireductase (deaminating) | N-Acetylputrescine + H2O + O2 => Hydrogen peroxide + N4-Acetylaminobutanal + Ammonium | cytosol | 1.4.3.4 | - | -
NABTNO: N4-Acetylaminobutanal:NAD+ oxidoreductase | H2O + N4-Acetylaminobutanal + Nicotinamide adenine dinucleotide => 4-Acetamidobutanoate + 2 H+ + Nicotinamide adenine dinucleotide - reduced | cytosol | 1.2.1.3 | - | -
AABTN: _4-acetamidobutyrate deacetylase | 4-Acetamidobutanoate + H2O => 4-Aminobutanoate + Acetate | cytosol | 3.5.1.63 | - | -
GLPT: glycylpeptide N-tetradecanoyltransferase | Glycylpeptide + Tetradecanoyl-CoA (n-C14:0CoA) => Coenzyme A + N-Tetradecanoylglycylpeptide | cytosol | 2.3.1.97 | NMT1 | -
LCADm: lactaldehyde dehydrogenase, mitochondrial | H2O + L-Lactaldehyde + Nicotinamide adenine dinucleotide <=> 2 H+ + L-Lactate + Nicotinamide adenine dinucleotide - reduced | mitochondria | 1.2.1.21 | ALD5 | -
NTRLASE2: nitrilase | alpha-Aminopropiononitrile + 2 H2O => L-Alanine + Ammonium | cytosol | 3.5.5.1 | (NIT2) or (NIT3) | -
GTMLT: g-glutamyltransferase | L-Alanine + Reduced glutathione => Cys-Gly + 5-L-Glutamyl-L-alanine | cytosol | 2.3.2.2 | ECM38 | -
NTRLASE3: nitrilase | gamma-Amino-gamma-cyanobutanoate + 2 H2O => L-Glutamate + Ammonium | cytosol | 3.5.5.1 | (NIT3) or (NIT2) | -
GLUCYS: gamma-glutamylcysteine synthetase | ATP + L-Cysteine + L-Glutamate => ADP + gamma-L-Glutamyl-L-cysteine + H+ + Phosphate | cytosol | 6.3.2.2 | GSH1 | -
GTHS: glutathione synthetase | ATP + gamma-L-Glutamyl-L-cysteine + Glycine => ADP + Reduced glutathione + H+ + Phosphate | cytosol | 6.3.2.3 | GSH2 | -
GTHP: glutathione peroxidase | 2 Reduced glutathione + Hydrogen peroxide <=> Oxidized glutathione + 2 H2O | cytosol | 1.11.1.9 | (GPX2) or (GPX1) or (HYR1) | -
GTHO: glutathione oxidoreductase | Oxidized glutathione + H+ + Nicotinamide adenine dinucleotide phosphate - reduced => 2 Reduced glutathione + Nicotinamide adenine dinucleotide phosphate | cytosol | 1.8.1.7 | GLR1 | -
PEPAT: Peptide alpha-N-acetyltransferase | Acetyl-CoA + peptide => Nalpha-Acetylpeptide + Coenzyme A + H+ | cytosol | 2.3.1.88 | (NAT1) or (NAT2) | -